MIT1002_union_SEED_model (C-CoMP-STC/GEM-mit1002): Phenylalanine metabolism
Organism: Alteromonas macleodii
19 reactions and 33 genes.
The model file names no subsystems; reactions are grouped by the subsystem or pathway that their identifiers have in BiGG, VMH, KEGG or MetaCyc, so a group may be only a fragment of its pathway.

1. acetaldehyde:NAD+ oxidoreductase (CoA-acetylating), EC 1.2.1.10
   NAD + CoA + Acetaldehyde <-> NADH + Acetyl-CoA + H+  (cytosol_0)
   Genes: MIT1002_02098

2. Succinyl-CoA:acetyl-CoA C-acyltransferase, EC 2.3.1.-, 2.3.1.16, 2.3.1.174
   Acetyl-CoA + 5 H+ + Succinyl-CoA -> CoA + 3-Oxoadipyl-CoA  (cytosol_0)
   Genes: MIT1002_00574 or MIT1002_01286 or MIT1002_01751

3. (S)-3-hydroxyacyl-CoA:NAD+ oxidoreductase, EC 1.1.1.157, 1.1.1.35
   NAD + 4 H+ + (3S)-3-Hydroxyadipyl-CoA <-> NADH + 3-Oxoadipyl-CoA  (cytosol_0)
   Genes: MIT1002_01287 or MIT1002_01862 or MIT1002_00575

4. 3-oxo-5,6-dehydrosuberyl-CoA thiolase, EC 2.3.1.16
   CoA + (5Z)-7-carboxy-3-oxohept-5-enoyl-CoA <-> Acetyl-CoA + 5-Carboxy-2-pentenoyl-CoA  (cytosol_0)
   Genes: MIT1002_01286 or MIT1002_01751 or MIT1002_00574

5. (3S)-3-hydroxyacyl-CoA hydro-lyase, EC 4.2.1.17
   H2O + 5-Carboxy-2-pentenoyl-CoA <-> H+ + (3S)-3-Hydroxyadipyl-CoA  (cytosol_0)
   Genes: MIT1002_00575 or MIT1002_01759 or MIT1002_01287 or MIT1002_02905

6. 2E 3 cis 5 6 dihydroxycyclohexa 1 3 dien 1 ylprop 2 enoate NAD plus oxidoreductase, EC 1.3.1.87
   NAD + cis-3-(3-Carboxyethenyl)-3,5-cyclohexadiene-1,2-diol <-> NADH + H+ + 2,3-dihydroxicinnamic acid  (cytosol_0)
   Genes: MIT1002_02938 or MIT1002_03299

7. L Phenylalanine tetrahydrobiopterin oxygen oxidoreductase 4 hydroxylating, EC 1.14.16.1
   O2 + L-Phenylalanine + Tetrahydrobiopterin -> H2O + L-Tyrosine + Dihydrobiopterin  (cytosol_0)
   Genes: MIT1002_01146

8. L phenylalanine carboxy lyase phenylethylamine forming, EC 4.1.1.28, 4.1.1.53
   L-Phenylalanine + H+ -> CO2 + Phenethylamine  (cytosol_0)
   Genes: MIT1002_03491

9. 3 cis 5 6 dihydroxycyclohexa 1 3 dien 1 ylpropanoate NAD plus oxidoreductase, EC 1.3.1.87
   NAD + cis-3-(3-carboxyethyl)-3,5-cyclohexadiene-1,2-diol <-> NADH + H+ + 2,3-Dihydroxyphenylpropanoate  (cytosol_0)
   Genes: MIT1002_03299 or MIT1002_02938

10. D-Phenylalanine:2-oxoglutarate aminotransferase, EC 2.6.1.21
   2-Oxoglutarate + D-Phenylalanine <-> Phenylpyruvate + D-Glutamate  (cytosol_0)
   Genes: MIT1002_02295

11. Phenylpyruvate:oxygen oxidoreductase (hydroxylating,decarboxylating), EC 1.13.11.27
   O2 + Phenylpyruvate -> CO2 + 2-Hydroxyphenylacetate  (cytosol_0)
   Genes: MIT1002_01553

12. L-Phenylalanine:2-oxoglutarate aminotransferase, EC 2.6.1.1, 2.6.1.5, 2.6.1.57
   2-Oxoglutarate + L-Phenylalanine <-> L-Glutamate + Phenylpyruvate  (cytosol_0)
   Genes: MIT1002_02269 or MIT1002_02634 or MIT1002_02346 or MIT1002_03353

13. Phenylethylalcohol:NAD+ oxidoreductase, EC 1.1.1.1, 1.1.1.90
   NAD + 2-phenylethanol <-> NADH + H+ + alpha-Tolualdehyde  (cytosol_0)
   Genes: MIT1002_02315 or MIT1002_03255 or MIT1002_00636

14. 4 hydroxy 2 oxopentanoate pyruvate lyase acetaldehyde forming, EC 4.1.3.39
   Pyruvate + Acetaldehyde <-> 4-Hydroxy-2-oxovalerate  (cytosol_0)
   Genes: MIT1002_02099

15. L-Phenylalanine:oxygen 2-oxidoreductase (decarboxylating), EC 1.11.1.21, 1.11.1.7, 1.13.12.9
   O2 + L-Phenylalanine -> H2O + CO2 + 2-Phenylacetamide  (cytosol_0)
   Genes: MIT1002_03345

16. 2-phenylacetamide amidohydrolase, EC 3.5.1.4
   H2O + H+ + 2-Phenylacetamide <-> NH3 + PACT  (cytosol_0)
   Genes: MIT1002_03954

17. L phenylalanine ammonia lyase trans cinnamate forming, EC 4.3.1.24, 4.3.1.25, 4.3.1.5
   L-Phenylalanine <-> NH3 + (E)-Cinnamate  (cytosol_0)
   Genes: MIT1002_00905

18. Phenylpropanoate:NAD+ delta2-oxidoreductase, EC 1.3.1.31
   NADH + H+ + (E)-Cinnamate <-> NAD + Phenylpropanoate  (cytosol_0)
   Genes: MIT1002_02566 or MIT1002_03157 or MIT1002_01805 or MIT1002_02201 or MIT1002_03065

19. 2-oxopent-4-enoate hydratase, EC 4.2.1.80
   H2O + Oxopent-4-enoate -> 4-Hydroxy-2-oxovalerate  (cytosol_0)
   Genes: MIT1002_02097 or MIT1002_03340

Genes: MIT1002_02098, MIT1002_02938, MIT1002_03299, MIT1002_03954, MIT1002_01553, MIT1002_01146, MIT1002_02566, MIT1002_03157, MIT1002_01805, MIT1002_02201, MIT1002_03065, MIT1002_03491, MIT1002_01287, MIT1002_01862, MIT1002_00575, MIT1002_02295, MIT1002_02315, MIT1002_03255, MIT1002_00636, MIT1002_02099, MIT1002_03345, MIT1002_00905, MIT1002_02097, MIT1002_03340, MIT1002_00574, MIT1002_01286, MIT1002_01751, MIT1002_01759, MIT1002_02905, MIT1002_02269, MIT1002_02634, MIT1002_02346, MIT1002_03353